Cardiolipin Biosynthesis CL(i-13:0/i-12:0/i-17:0/a-13:0) (SMP0057083, PW058004)

Organism: Homo sapiens
Category: Disease

Summary:
Cardiolipin (CL) is an important component of the inner mitochondrial membrane where it constitutes about 20% of the total lipid composition. It is essential for the optimal function of numerous enzymes that are involved in mitochondrial energy metabolism. (Wikipedia) Cardiolipin biosynthesis occurs mainly in the mitochondria, but there also exists an alternative synthesis route for CDP-diacylglycerol that takes place in the endoplasmic reticulum. This second route may supplement this pathway. All membrane-localized enzymes are coloured dark green in the image. First, dihydroxyacetone phosphate (or glycerone phosphate) from glycolysis is used by the cytosolic enzyme glycerol-3-phosphate dehydrogenase [NAD(+)] to synthesize sn-glycerol 3-phosphate. Second, the mitochondrial outer membrane enzyme glycerol-3-phosphate acyltransferase esterifies an acyl-group to the sn-1 position of sn-glycerol 3-phosphate to form 1-acyl-sn-glycerol 3-phosphate (lysophosphatidic acid or LPA). Third, the enzyme 1-acyl-sn-glycerol-3-phosphate acyltransferase converts LPA into phosphatidic acid (PA or 1,2-diacyl-sn-glycerol 3-phosphate) by esterifying an acyl-group to the sn-2 position of the glycerol backbone. PA is then transferred to the inner mitochondrial membrane to continue cardiolipin synthesis. Fourth, magnesium-dependent phosphatidate cytidylyltransferase catalyzes the conversion of PA into CDP-diacylglycerol. Fifth, CDP-diacylglycerol--glycerol-3-phosphate 3-phosphatidyltransferase synthesizes phosphatidylglycerophosphate (PGP). Sixth, phosphatidylglycerophosphatase and protein-tyrosine phosphatase dephosphorylates PGP to form phosphatidylglycerol (PG). Last, cardiolipin synthase catalyzes the synthesis of cardiolipin by transferring a phosphatidyl group from a second CDP-diacylglycerol to PG. It requires a divalent metal cation cofactor. Newly synthesized cardiolipins undergo remodeling, a process carried out by the enzyme tafazzin. A mutated tafazzin gene disrupts this post-synthetic remodeling and causes Barth syndrome (BTHS), an X-linked human disease (PMID: 16973164). BTHS patients seem to lack acyl specificity and consequently, many potential cardiolipin species can exist (PMID: 16226238).

Proteins:
Phosphatidate cytidylyltransferase 2 (CDS2, O95674); Cardiolipin synthase (CRLS1, Q9UJA2); CDP-diacylglycerol--glycerol-3-phosphate 3-phosphatidyltransferase, mitochondrial (PGS1, Q32NB8); Glycerol-3-phosphate acyltransferase 1, mitochondrial (GPAM, Q9HCL2); Glycerol-3-phosphate dehydrogenase [NAD(+)], cytoplasmic (GPD1, P21695); Phosphatidylglycerophosphatase and protein-tyrosine phosphatase 1 (PTPMT1, Q8WUK0); 1-acyl-sn-glycerol-3-phosphate acyltransferase epsilon (AGPAT5, Q9NUQ2)

Metabolites:
CDP-DG(i-13:0/i-12:0); CDP-DG(i-17:0/a-13:0); CL(i-13:0/i-12:0/i-17:0/a-13:0); Coenzyme A; Cytidine monophosphate; Cytidine triphosphate; Dihydroxyacetone phosphate; Glycerol 3-phosphate; Hydrogen Ion; Isododecanoyl-CoA; Isotridecanoyl-CoA; LPA(i-13:0/0:0); NAD; NADH; PA(i-13:0/i-12:0); PG(i-13:0/i-12:0); PGP(i-13:0/i-12:0); Phosphate; Pyrophosphate; Water

Reactions and transport:
1. NADH + Dihydroxyacetone phosphate + Hydrogen Ion => NAD + Glycerol 3-phosphate; catalysed by Glycerol-3-phosphate dehydrogenase [NAD(+)], cytoplasmic (GPD1)
2. Isotridecanoyl-CoA + Glycerol 3-phosphate => Coenzyme A + LPA(i-13:0/0:0); catalysed by Glycerol-3-phosphate acyltransferase 1, mitochondrial (GPAM)
3. LPA(i-13:0/0:0) + Isododecanoyl-CoA => Coenzyme A + PA(i-13:0/i-12:0); catalysed by 1-acyl-sn-glycerol-3-phosphate acyltransferase epsilon (AGPAT5)
4. Cytidine triphosphate + PA(i-13:0/i-12:0) => CDP-DG(i-13:0/i-12:0) + Pyrophosphate; catalysed by Phosphatidate cytidylyltransferase 2 (CDS2); EC 2.7.7.41
5. CDP-DG(i-13:0/i-12:0) + Glycerol 3-phosphate => Cytidine monophosphate + PGP(i-13:0/i-12:0); catalysed by CDP-diacylglycerol--glycerol-3-phosphate 3-phosphatidyltransferase, mitochondrial (PGS1); EC 2.7.8.5
6. Water + PGP(i-13:0/i-12:0) => PG(i-13:0/i-12:0) + Phosphate; catalysed by Phosphatidylglycerophosphatase and protein-tyrosine phosphatase 1 (PTPMT1)
7. CDP-DG(i-17:0/a-13:0) + PG(i-13:0/i-12:0) => CL(i-13:0/i-12:0/i-17:0/a-13:0) + Cytidine monophosphate; catalysed by Cardiolipin synthase (CRLS1)

Linked pathways:
Glycolysis via Dihydroxyacetone phosphate

References:
PMID 16678169, PMID 21173190, PMID 22409430, PMID 18238778, PMID 16460752, PMID 24549054, PMID 7772607, PMID 14702039, PMID 17974005